Bacterial chemotaxis - Polaromonas sp. Pch-P
KEGG pathway poo02030
Organism: Polaromonas sp. Pch-P (Prokaryotes > Bacteria > Betaproteobacteria > Polaromonas)
Genes are placed on KEGG's reference pathway by orthology. The organism may not use every step.
Class: Cellular Processes > Cell motility

Chemotaxis is the process by which cells sense chemical gradients in their environment and then move towards more favorable conditions. In chemotaxis, events at the receptors control autophosphorylation of the CheA histidine kinase, and the phosphohistidine is the substrate for the response regulator CheY, which catalyzes the transfer of the phosphoryl group to a conserved aspartate. The resulting CheY-P can interact with the switch mechanism in the motor. This interaction causes a change in behavior, such as in direction or speed of rotation of flagella.

Interactions and regulation (reference wiring, genes placed by orthology)
- Key: -> activation, -| inhibition, => induced expression, =| repressed expression, --- binding, -+- dissociation, ..> indirect effect, -/- lost interaction, ... state change.
- Dipeptide -> F7R28_11440 [dppA]

Genes
- F7R28_11440: ABC transporter substrate-binding protein [K12368]
- F7R28_08490: chemotaxis protein CheB [K03412; EC 3.1.1.61, 3.5.1.44]
- F7R28_08495: protein-glutamate O-methyltransferase CheR [K00575; EC 2.1.1.80]
